filtered-Reactions.tbl (DriesClose/Validation-PaRMMoSaHN): N-acetylglucosamine degradation I
Organism: an organism or community that the file does not name
4 reactions and 2 genes.

reaction | equation | compartment | EC | gene rule | PMID
rxn01484_c0: N-Acetyl-D-glucosamine-6-phosphate amidohydrolase | H2O + N-Acetyl-D-glucosamine 6-phosphate → Acetate + D-Glucosamine phosphate | cytosol | 3.5.1.25, 3.5.1.80 | KDHFCO_05855 | -
rxn03504_c0: N-Acetyl-D-galactosamine 6-phosphate amidohydrolase | H2O + N-Acetyl-D-galactosamine 6-phosphate ⇌ Acetate + D-Galactosamine 6-phosphate | cytosol | 3.5.1.25, 3.5.1.80 | KDHFCO_05855 | -
rxn00552_c0: D-glucosamine-6-phosphate aminohydrolase (ketol isomerizing) | H2O + D-Glucosamine phosphate → NH3 + D-fructose-6-phosphate | cytosol | 3.5.99.6, 5.3.1.10 | KDHFCO_04860 | -
rxn15061_c0: D-glucosamine-6-phosphate aminohydrolase (ketol isomerizing) | H2O + D-Glucosamine phosphate → NH3 + 6-O-phosphonato-beta-D-fructofuranose | cytosol | 3.5.99.6, 5.3.1.10 | KDHFCO_04860 | -